Omega-3 fatty acid metabolism in Homo sapiens
Subsystem of Generic genome-scale metabolic model of Homo sapiens (QuantitativeBiology/ai-hackathon-humangem), a genome-scale metabolic model of Homo sapiens. It holds 74 reactions and 52 genes.

1. fatty acid desaturase (linolenoyl-CoA) (MAR02472), EC 1.14.19.-
   H+ + linolenoyl-CoA + NADPH + O2 → (6Z,9Z,12Z,15Z)-octadecatetraenoyl-CoA + 2 H2O + NADP+  (cytosol)
   Genes: FADS2 or FADS1 or FADS3

2. very-long-chain 3-oxoacyl-CoA synthase ((6Z,9Z,12Z,15Z)-octadecatetraenoyl-CoA) (MAR02475), EC 2.3.1.199
   (6Z,9Z,12Z,15Z)-octadecatetraenoyl-CoA + H+ + malonyl-CoA → 3-keto-eicosa-8,11,14,17-all-cis-tetraenoyl-CoA + CO2 + CoA  (cytosol)
   Genes: ELOVL5 or ELOVL1 or ELOVL4 or ELOVL3 or ELOVL7 or ELOVL6 or ELOVL2
   Evidence: PMID 10970790, 10970790

3. hydroxysteroid 17-beta dehydrogenase (MAR02478), EC 1.1.1.330
   3-keto-eicosa-8,11,14,17-all-cis-tetraenoyl-CoA + H+ + NADPH → 3(S)-hydroxy-all-cis-8,11,14,17-eicosatetraenoyl-CoA + NADP+  (cytosol)
   Genes: HSD17B12
   Evidence: PMID 10970790, 10970790

4. very-long-chain (3R)-3-hydroxyacyl-CoA dehydratase (MAR02480), EC 4.2.1.134
   3(S)-hydroxy-all-cis-8,11,14,17-eicosatetraenoyl-CoA → eicosa-(2E,8Z,11Z,14Z,17Z)-pentaenoyl-CoA + H2O  (cytosol)
   Genes: HACD3 or HIGD2A or HACD1 or HACD4 or HACD2
   Evidence: PMID 10970790, 10970790

5. very-long-chain enoyl-CoA reductase (eicosa-(2E,8Z,11Z,14Z,17Z)-pentaenoyl-CoA) (MAR02482), EC 1.3.1.93
   eicosa-(2E,8Z,11Z,14Z,17Z)-pentaenoyl-CoA + H+ + NADPH → (8Z,11Z,14Z,17Z)-eicosatetraenoyl-CoA + NADP+  (cytosol)
   Genes: TECR or TECRL
   Evidence: PMID 10970790, 10970790

6. fatty acid desaturase ((8Z,11Z,14Z,17Z)-eicosatetraenoyl-CoA) (MAR02484), EC 1.14.19.-
   (8Z,11Z,14Z,17Z)-eicosatetraenoyl-CoA + H+ + NADPH + O2 → (5Z,8Z,11Z,14Z,17Z)-eicosapentaenoyl-CoA + 2 H2O + NADP+  (cytosol)
   Genes: FADS2 or FADS1 or FADS3

7. ELOVL fatty acid elongase (MAR02486), EC 2.3.1.199
   (5Z,8Z,11Z,14Z,17Z)-eicosapentaenoyl-CoA + H+ + malonyl-CoA → 3-oxo-docosa-7,10,13,16,19-all-cis-pentaenoyl-CoA + CO2 + CoA  (cytosol)
   Genes: ELOVL5 or ELOVL1 or ELOVL4 or ELOVL3 or ELOVL7 or ELOVL6 or ELOVL2
   Evidence: PMID 10970790, 10970790

8. hydroxysteroid 17-beta dehydrogenase (MAR02489), EC 1.1.1.330
   3-oxo-docosa-7,10,13,16,19-all-cis-pentaenoyl-CoA + H+ + NADPH → 3(S)-hydroxy-docosa-7,10,13,16,19-all-cis-pentaenoyl-CoA + NADP+  (cytosol)
   Genes: HSD17B12
   Evidence: PMID 10970790, 10970790

9. very-long-chain (3R)-3-hydroxyacyl-CoA dehydratase (MAR02491), EC 4.2.1.134
   3(S)-hydroxy-docosa-7,10,13,16,19-all-cis-pentaenoyl-CoA → 2-trans-7,10,13,16,19-all-cis-docosahexaenoyl-CoA + H2O  (cytosol)
   Genes: HACD3 or HIGD2A or HACD1 or HACD4 or HACD2
   Evidence: PMID 10970790, 10970790

10. very-long-chain enoyl-CoA reductase (MAR02493), EC 1.3.1.93
   2-trans-7,10,13,16,19-all-cis-docosahexaenoyl-CoA + H+ + NADPH → (7Z,10Z,13Z,16Z,19Z)-docosapentaenoyl-CoA + NADP+  (cytosol)
   Genes: TECR or TECRL
   Evidence: PMID 10970790, 10970790

11. (7Z,10Z,13Z,16Z,19Z)-docosapentaenoyl-CoA hydroxylation (MAR02495)
   (7Z,10Z,13Z,16Z,19Z)-docosapentaenoyl-CoA + H+ + NADPH + O2 → (4Z,7Z,10Z,13Z,16Z,19Z)-docosahexaenoyl-CoA + 2 H2O + NADP+  (cytosol)

12. ELOVL fatty acid elongase (MAR02497), EC 2.3.1.199
   (7Z,10Z,13Z,16Z,19Z)-docosapentaenoyl-CoA + H+ + malonyl-CoA → 3-oxo-all-cis-6,9,12,15,18-tetracosapentaenoyl-CoA + CO2 + CoA  (cytosol)
   Genes: ELOVL5 or ELOVL1 or ELOVL4 or ELOVL3 or ELOVL7 or ELOVL6 or ELOVL2
   Evidence: PMID 10970790, 10970790

13. hydroxysteroid 17-beta dehydrogenase (MAR02499), EC 1.1.1.330
   3-oxo-all-cis-6,9,12,15,18-tetracosapentaenoyl-CoA + H+ + NADPH → 3(S)-hydroxy-tetracosa-9,12,15,18,21-all-cis-pentaenoyl-CoA + NADP+  (cytosol)
   Genes: HSD17B12
   Evidence: PMID 10970790, 10970790

14. very-long-chain (3R)-3-hydroxyacyl-CoA dehydratase (MAR02501), EC 4.2.1.134
   3(S)-hydroxy-tetracosa-9,12,15,18,21-all-cis-pentaenoyl-CoA → 2-trans-9,12,15,18,21-all-cis-tetracosahexaenoyl-CoA + H2O  (cytosol)
   Genes: HACD3 or HIGD2A or HACD1 or HACD4 or HACD2
   Evidence: PMID 10970790, 10970790

15. very-long-chain enoyl-CoA reductase (MAR02503), EC 1.3.1.93
   2-trans-9,12,15,18,21-all-cis-tetracosahexaenoyl-CoA + H+ + NADPH → (9Z,12Z,15Z,18Z,21Z)-tetracosapentaenoyl-CoA + NADP+  (cytosol)
   Genes: TECR or TECRL
   Evidence: PMID 10970790, 10970790

16. acyl-CoA 6-desaturase ((9Z,12Z,15Z,18Z,21Z)-tetracosapentaenoyl-CoA) (MAR02505), EC 1.14.19.3
   (9Z,12Z,15Z,18Z,21Z)-tetracosapentaenoyl-CoA + H+ + NADH + O2 → (6Z,9Z,12Z,15Z,18Z,21Z)-tetracosahexaenoyl-CoA + 2 H2O + NAD+  (cytosol)
   Genes: FADS2 or FADS1 or FADS3

17. very-long-chain 3-oxoacyl-CoA synthase ((8Z,11Z,14Z,17Z)-eicosatetraenoyl-CoA) (MAR02515), EC 2.3.1.199
   (8Z,11Z,14Z,17Z)-eicosatetraenoyl-CoA + H+ + malonyl-CoA → 3-oxo-docosa-10,13,16,19-all-cis-tetraenoyl-CoA + CO2 + CoA  (cytosol)
   Genes: ELOVL5 or ELOVL1 or ELOVL4 or ELOVL3 or ELOVL7 or ELOVL6 or ELOVL2
   Evidence: PMID 10970790, 10970790

18. hydroxysteroid 17-beta dehydrogenase (MAR02516), EC 1.1.1.330
   3-oxo-docosa-10,13,16,19-all-cis-tetraenoyl-CoA + H+ + NADPH → 3(S)-hydroxy-docosa-10,13,16,19-all-cis-tetraenoyl-CoA + NADP+  (cytosol)
   Genes: HSD17B12
   Evidence: PMID 10970790, 10970790

19. very-long-chain (3R)-3-hydroxyacyl-CoA dehydratase (MAR02518), EC 4.2.1.134
   3(S)-hydroxy-docosa-10,13,16,19-all-cis-tetraenoyl-CoA → H2O + trans,cis,cis,cis,cis-2,10,13,16,19-docosapentaenoyl-CoA  (cytosol)
   Genes: HACD3 or HIGD2A or HACD1 or HACD4 or HACD2
   Evidence: PMID 10970790, 10970790

20. very-long-chain enoyl-CoA reductase (trans,cis,cis,cis,cis...) (MAR02520), EC 1.3.1.93
   H+ + NADPH + trans,cis,cis,cis,cis-2,10,13,16,19-docosapentaenoyl-CoA → 10,13,16,19-docosatetraenoyl-CoA + NADP+  (cytosol)
   Genes: TECR or TECRL
   Evidence: PMID 10970790, 10970790

21. very-long-chain 3-oxoacyl-CoA synthase (10,13,16,19-docosatetraenoyl-CoA) (MAR02522), EC 2.3.1.199
   10,13,16,19-docosatetraenoyl-CoA + H+ + malonyl-CoA → 3-oxo-tetracosa-12,15,18,21-all-cis-tetraenoyl-CoA + CO2 + CoA  (cytosol)
   Genes: ELOVL5 or ELOVL1 or ELOVL4 or ELOVL3 or ELOVL7 or ELOVL6 or ELOVL2
   Evidence: PMID 10970790, 10970790

22. hydroxysteroid 17-beta dehydrogenase (MAR02524), EC 1.1.1.330
   3-oxo-tetracosa-12,15,18,21-all-cis-tetraenoyl-CoA + H+ + NADPH → 3(S)-hydroxy-tetracosa-12,15,18,21-all-cis-tetraenoyl-CoA + NADP+  (cytosol)
   Genes: HSD17B12
   Evidence: PMID 10970790, 10970790

23. very-long-chain (3R)-3-hydroxyacyl-CoA dehydratase (MAR02526), EC 4.2.1.134
   3(S)-hydroxy-tetracosa-12,15,18,21-all-cis-tetraenoyl-CoA → H2O + trans,cis,cis,cis,cis-2,12,15,18,21-tetracosapentaenoyl-CoA  (cytosol)
   Genes: HACD3 or HIGD2A or HACD1 or HACD4 or HACD2
   Evidence: PMID 10970790, 10970790

24. very-long-chain enoyl-CoA reductase (trans,cis,cis,cis,cis...) (MAR02528), EC 1.3.1.93
   H+ + NADPH + trans,cis,cis,cis,cis-2,12,15,18,21-tetracosapentaenoyl-CoA → 12,15,18,21-tetracosatetraenoyl-CoA + NADP+  (cytosol)
   Genes: TECR or TECRL
   Evidence: PMID 10970790, 10970790

25. acyl-CoA oxidase ((6Z,9Z,12Z,15Z,18Z,21Z)-tetracosahexaenoyl-CoA) (MAR02510), EC 1.3.3.6
   (6Z,9Z,12Z,15Z,18Z,21Z)-tetracosahexaenoyl-CoA + FAD → delta2-THA-CoA + FADH2  (peroxisome)
   Genes: ACOX3 or ACOX1
   Evidence: PMID 11734209, 11734209

26. enoyl-CoA hydratase (delta2-THA-CoA) (MAR02511), EC 4.2.1.17
   delta2-THA-CoA + H2O → 3-hydroxy-THA-CoA  (peroxisome)
   Genes: HADHA and EHHADH and ECI1 and ECI2
   Evidence: PMID 11734209, 11734209

27. 3-hydroxyacyl-CoA dehydrogenase (3-hydroxy-THA-CoA) (MAR02512), EC 1.1.1.35, 1.1.1.211
   3-hydroxy-THA-CoA + NAD+ → 3-keto-THA-CoA + H+ + NADH  (peroxisome)
   Genes: ACAA1 and EHHADH and HSD17B4
   Evidence: PMID 11734209, 11734209

28. (4Z,7Z,10Z,13Z,16Z,19Z)-docosahexaenoyl-CoA:acetyl-CoA C-acyltransferase (MAR02513), EC 2.3.1.16
   3-keto-THA-CoA + CoA → (4Z,7Z,10Z,13Z,16Z,19Z)-docosahexaenoyl-CoA + acetyl-CoA  (peroxisome)
   Genes: ACAA1 and MYO5B
   Evidence: PMID 11734209, 11734209

29. very-long-chain 3-oxoacyl-CoA synthase (linolenoyl-CoA) (MAR02530), EC 2.3.1.199
   H+ + linolenoyl-CoA + malonyl-CoA → 3-oxoeicosa-cis,cis,cis-11,14,17-trienoyl-CoA + CO2 + CoA  (cytosol)
   Genes: ELOVL5 or ELOVL1 or ELOVL4 or ELOVL3 or ELOVL7 or ELOVL6 or ELOVL2
   Evidence: PMID 10970790, 10970790

30. hydroxysteroid 17-beta dehydrogenase (MAR02533), EC 1.1.1.330
   3-oxoeicosa-cis,cis,cis-11,14,17-trienoyl-CoA + H+ + NADPH → (3S)-hydroxy-eicosa-cis,cis,cis-11,14,17-trienoyl-CoA + NADP+  (cytosol)
   Genes: HSD17B12
   Evidence: PMID 10970790, 10970790

31. very-long-chain (3R)-3-hydroxyacyl-CoA dehydratase (MAR02535), EC 4.2.1.134
   (3S)-hydroxy-eicosa-cis,cis,cis-11,14,17-trienoyl-CoA → H2O + trans,cis,cis,cis-2,11,14,17-eicosatetraenoyl-CoA  (cytosol)
   Genes: HACD3 or HIGD2A or HACD1 or HACD4 or HACD2
   Evidence: PMID 10970790, 10970790

32. very-long-chain enoyl-CoA reductase (MAR02537), EC 1.3.1.93
   H+ + NADPH + trans,cis,cis,cis-2,11,14,17-eicosatetraenoyl-CoA → (11Z,14Z,17Z)-eicosatrienoyl-CoA + NADP+  (cytosol)
   Genes: TECR or TECRL
   Evidence: PMID 10970790, 10970790

33. very-long-chain 3-oxoacyl-CoA synthase ((11Z,14Z,17Z)-eicosatrienoyl-CoA) (MAR02540), EC 2.3.1.199
   (11Z,14Z,17Z)-eicosatrienoyl-CoA + H+ + malonyl-CoA → 3-oxo-docosa-13,16,19-all-cis-trienoyl-CoA + CO2 + CoA  (cytosol)
   Genes: ELOVL5 or ELOVL1 or ELOVL4 or ELOVL3 or ELOVL7 or ELOVL6 or ELOVL2
   Evidence: PMID 10970790, 10970790

34. hydroxysteroid 17-beta dehydrogenase (MAR02541), EC 1.1.1.330
   3-oxo-docosa-13,16,19-all-cis-trienoyl-CoA + H+ + NADPH → 3(S)-hydroxy-docosa-13,16,19-all-cis-trienoyl-CoA + NADP+  (cytosol)
   Genes: HSD17B12
   Evidence: PMID 10970790, 10970790

35. very-long-chain (3R)-3-hydroxyacyl-CoA dehydratase (MAR02542), EC 4.2.1.134
   3(S)-hydroxy-docosa-13,16,19-all-cis-trienoyl-CoA → H2O + trans,cis,cis,cis-2,13,16,19-docosatetraenoyl-CoA  (cytosol)
   Genes: HACD3 or HIGD2A or HACD1 or HACD4 or HACD2
   Evidence: PMID 10970790, 10970790

36. very-long-chain enoyl-CoA reductase (MAR02543), EC 1.3.1.93
   H+ + NADPH + trans,cis,cis,cis-2,13,16,19-docosatetraenoyl-CoA → 13,16,19-docosatrienoyl-CoA + NADP+  (cytosol)
   Genes: TECR or TECRL
   Evidence: PMID 10970790, 10970790

37. arachidonate 5-lipoxygenase (EPA) (MAR02544), EC 1.13.11.34
   EPA + O2 → 5(S)-HpEPE  (cytosol)
   Genes: ALOX5
   Evidence: PMID 10617998

38. 5(S)-HEPE hydrolysis (MAR02545)
   5(S)-HEPE + H2O ⇌ 5(S)-HpEPE + 2 H+  (cytosol)
   Evidence: PMID 6330066

39. 5(S)-HpEPE to leukotriene A5 conversion (MAR02549)
   5(S)-HpEPE ⇌ H2O + leukotriene A5  (cytosol)
   Evidence: PMID 8847485

40. leukotriene A5 hydrolysis (MAR02550)
   H2O + leukotriene A5 → 5,12-dihydroxy-(6E)-LTB5  (cytosol)
   Evidence: PMID 8847485

41. leukotriene A4 hydrolase (leukotriene A5) (MAR02551), EC 3.3.2.6
   H2O + leukotriene A5 ⇌ leukotriene B5  (cytosol)
   Genes: LTA4H
   Evidence: PMID 6330066, 6096400

42. leukotriene-B4 20-monooxygenase (leukotriene B5) (MAR02553), EC 1.14.14.94
   H+ + leukotriene B5 + NADPH + O2 → 20-hydroxy-LTB5 + H2O + NADP+  (cytosol)
   Genes: CYP4F11 or CYP4F22 or CYP4F2 or CYP4F8 or CYP4F3
   Evidence: PMID 8847485

43. leukotriene C4 synthase (GSH) (MAR02552), EC 4.4.1.20
   GSH + leukotriene A5 ⇌ leukotriene C5  (cytosol)
   Genes: LTC4S
   Evidence: PMID 6096400, 6330066

44. gamma-glutamyltransferase (leukotriene C5) (MAR02556), EC 2.3.2.2
   H2O + leukotriene C5 ⇌ glutamate + leukotriene D5  (cytosol)
   Genes: GGT5 or GGT1 or GGTLC2 or GGT7 or GGT6 or GGTLC3
   Evidence: PMID 6096400, 6330066

45. carbonyl reductase (NADPH) (5(S)-HEPE) (MAR02546), EC 1.1.1.184
   5(S)-HEPE + NADP+ ⇌ 5-oxo-EPE + H+ + NADPH  (cytosol)
   Genes: DHRS4 or CBR1 or CBR3
   Evidence: PMID 8847485

46. carbonyl reductase (NADPH) (5(S)-HEPE) (MAR02548), EC 1.1.1.184
   5(S)-HEPE + NADP+ ⇌ 5-oxo-EPE + H+ + NADPH  (peroxisome)
   Genes: DHRS4 or CBR1 or CBR3
   Evidence: PMID 8847485

47. leukotriene-B4 20-monooxygenase (leukotriene B5) (MAR02555), EC 1.14.14.94
   H+ + leukotriene B5 + NADPH + O2 → 20-hydroxy-LTB5 + H2O + NADP+  (endoplasmic reticulum)
   Genes: CYP4F11 or CYP4F22 or CYP4F2 or CYP4F8 or CYP4F3
   Evidence: PMID 8847485

48. prostaglandin-endoperoxide synthase (EPA) (MAR02557), EC 1.14.99.1
   EPA + O2 → 15(R)-HpEPE  (cytosol)
   Genes: PTGS2 or PTGS1
   Evidence: PMID 11034610

49. 15(R)-HpEPE to 15(S)-HpEPE conversion (MAR02558)
   15(R)-HpEPE → 15(S)-HpEPE  (cytosol)

50. 15(S)-HEPE hydrolysis (MAR02559)
   15(S)-HEPE + H2O ⇌ 15(S)-HpEPE + 2 H+  (cytosol)
   Evidence: PMID 11034610

51. 15(R)-HEPE hydrolysis (MAR02560)
   15(R)-HEPE + H2O ⇌ 15(R)-HpEPE + 2 H+  (cytosol)

52. arachidonate 5-lipoxygenase (15(R)-HEPE) (MAR02561), EC 1.13.11.34
   15(R)-HEPE + O2 → 5(S),6(S)-epoxy-15(R)-HEPE + H2O  (cytosol)
   Genes: ALOX5

53. microsomal epoxide hydrolase (5(S),6(S)-epoxy-15(R)-HEPE) (MAR02562), EC 3.3.2.9, 3.3.2.10
   5(S),6(S)-epoxy-15(R)-HEPE + H2O → 15-epi-lipoxin B5  (cytosol)
   Genes: EPHX2 or EPHX1
   Evidence: PMID 11034610

54. microsomal epoxide hydrolase (5(S),6(S)-epoxy-15(R)-HEPE) (MAR02563), EC 3.3.2.9, 3.3.2.10
   5(S),6(S)-epoxy-15(R)-HEPE + H2O → 15-epi-lipoxin A5  (cytosol)
   Genes: EPHX2 or EPHX1
   Evidence: PMID 11034610

55. arachidonate 5-lipoxygenase (EPA) (MAR02565), EC 1.13.11.34
   EPA + O2 → 5(S)-HpEPE  (nucleus)
   Genes: ALOX5
   Evidence: PMID 10617998

56. prostaglandin-endoperoxide synthase (EPA) (MAR02566), EC 1.14.99.1
   EPA + O2 → 15(R)-HpEPE  (nucleus)
   Genes: PTGS2 or PTGS1
   Evidence: PMID 11034610

57. 15(R)-HEPE hydrolysis (MAR02567)
   15(R)-HEPE + H2O ⇌ 15(R)-HpEPE + 2 H+  (nucleus)

58. arachidonate 5-lipoxygenase (15(R)-HEPE) (MAR02568), EC 1.13.11.34
   15(R)-HEPE + O2 → 5(S),6(S)-epoxy-15(R)-HEPE + H2O  (nucleus)
   Genes: ALOX5
   Evidence: PMID 11034610

59. prostaglandin-endoperoxide synthase (EPA) (MAR02570), EC 1.14.99.1
   EPA + O2 → 15(R)-HpEPE  (endoplasmic reticulum)
   Genes: PTGS2 or PTGS1
   Evidence: PMID 11034610

60. 15(R)-HEPE hydrolysis (MAR02571)
   15(R)-HEPE + H2O ⇌ 15(R)-HpEPE + 2 H+  (endoplasmic reticulum)

61. arachidonate 5-lipoxygenase (15(R)-HEPE) (MAR02572), EC 1.13.11.34
   15(R)-HEPE + O2 → 5(S),6(S)-epoxy-15(R)-HEPE + H2O  (endoplasmic reticulum)
   Genes: ALOX5
   Evidence: PMID 11034610

62. microsomal epoxide hydrolase (5(S),6(S)-epoxy-15(R)-HEPE) (MAR02573), EC 3.3.2.9, 3.3.2.10
   5(S),6(S)-epoxy-15(R)-HEPE + H2O → 15-epi-lipoxin A5  (endoplasmic reticulum)
   Genes: EPHX2 or EPHX1
   Evidence: PMID 11034610

63. microsomal epoxide hydrolase (5(S),6(S)-epoxy-15(R)-HEPE) (MAR02574), EC 3.3.2.9, 3.3.2.10
   5(S),6(S)-epoxy-15(R)-HEPE + H2O → 15-epi-lipoxin B5  (endoplasmic reticulum)
   Genes: EPHX2 or EPHX1
   Evidence: PMID 11034610

64. prostaglandin-endoperoxide synthase (EPA) (MAR02576), EC 1.14.99.1
   EPA + O2 → 15(R)-HpEPE  (peroxisome)
   Genes: PTGS2 or PTGS1
   Evidence: PMID 11034610

65. 15(R)-HEPE hydrolysis (MAR02577)
   15(R)-HEPE + H2O ⇌ 15(R)-HpEPE + 2 H+  (peroxisome)

66. arachidonate 5-lipoxygenase (15(R)-HEPE) (MAR02578), EC 1.13.11.34
   15(R)-HEPE + O2 → 5(S),6(S)-epoxy-15(R)-HEPE + H2O  (peroxisome)
   Genes: ALOX5

67. microsomal epoxide hydrolase (5(S),6(S)-epoxy-15(R)-HEPE) (MAR02579), EC 3.3.2.9, 3.3.2.10
   5(S),6(S)-epoxy-15(R)-HEPE + H2O → 15-epi-lipoxin A5  (peroxisome)
   Genes: EPHX2 or EPHX1
   Evidence: PMID 11034610

68. microsomal epoxide hydrolase (5(S),6(S)-epoxy-15(R)-HEPE) (MAR02580), EC 3.3.2.9, 3.3.2.10
   5(S),6(S)-epoxy-15(R)-HEPE + H2O → 15-epi-lipoxin B5  (peroxisome)
   Genes: EPHX2 or EPHX1
   Evidence: PMID 11034610

69. prostaglandin-endoperoxide synthase (EPA) (MAR02581), EC 1.14.99.1
   EPA + H+ + NADPH + 2 O2 → H2O + NADP+ + PGH3  (cytosol)
   Genes: PTGS2 or PTGS1 or TBCB

70. prostaglandin-E synthase (PGH3) (MAR02583), EC 5.3.99.3
   PGH3 ⇌ prostaglandin E3  (cytosol)
   Genes: PTGES3 or PTGES2 or PTGES
   Evidence: PMID 12234478

71. prostaglandin-endoperoxide synthase (EPA) (MAR02582), EC 1.14.99.1
   EPA + H+ + NADPH + 2 O2 → H2O + NADP+ + PGH3  (nucleus)
   Genes: PTGS2 or PTGS1 or TBCB

72. prostaglandin-E synthase (PGH3) (MAR02584), EC 5.3.99.3
   PGH3 ⇌ prostaglandin E3  (nucleus)
   Genes: PTGES3 or PTGES2 or PTGES
   Evidence: PMID 12234478

73. arachidonate 5-lipoxygenase ((18R)-HEPE) (MAR02586), EC 1.13.11.34
   (18R)-HEPE + O2 → 5,6-epoxy,(18R)-HEPE + H2O  (cytosol)
   Genes: ALOX5
   Evidence: PMID 11034610

74. 5,12,18R-TriHEPE to 5,6-epoxy,(18R)-HEPE conversion (MAR02587)
   5,12,18R-TriHEPE ⇌ 5,6-epoxy,(18R)-HEPE + H2O  (cytosol)
   Evidence: PMID 11034610